Reactions with no subsystem in an organism or community that the file does not name
Subsystem of PstKB (ampinzonv/PstKB), a genome-scale metabolic model of an organism or community that the file does not name. It holds 39 reactions and 2 genes.

1. L-Methionine:glyoxylate aminotransferase (rxn00454_c0), EC 2.6.1.73
   L-Methionine + Glyoxalate <-> Glycine + 4-methylthio 2-oxobutyrate  (cytosol)

2. Plant Leaf (Core) auto biomass (bio1_biomass)
   30 H2O [cytosol] + 0.0003 NAD [cytosol] + 30.027 ATP [cytosol] + 0.00013 NADP [cytosol] + 0.00015 NADH [cytosol] + 0.0001 NADPH [cytosol] + 0.000136 CoA [cytosol] + 0.027 UTP [cytosol] + 0.0001 FAD [cytosol] + 0.0001 FMN [cytosol] + 0.0001 Pyridoxal phosphate [cytosol] + 0.000543 S-Adenosyl-L-methionine [cytosol] + 0.049 L-Methionine [cytosol] + 0.037 L-Malate [cytosol] + 0.13 L-Glutamate [cytosol] + 0.071 L-Glutamine [cytosol] + 0.161 L-Alanine [cytosol] + 0.026 GTP [cytosol] + 0.0757 Oxaloacetate [cytosol] + 0.013 Citrate [cytosol] + 0.098 L-Aspartate [cytosol] + 0.026 CTP [cytosol] + 0.056 L-Asparagine [cytosol] + 0.1 L-Serine [cytosol] + 0.0001 TPP [cytosol] + 0.15 Glycine [cytosol] + 0.074 L-Phenylalanine [cytosol] + 0.039 L-Lactate [cytosol] + 0.049 L-Tyrosine [cytosol] + 0.096 L-Threonine [cytosol] + 0.13 Glycerol-3-phosphate [cytosol] + 0.0001 Tetrahydrofolate [cytosol] + 0.0001 10-Formyltetrahydrofolate [cytosol] + 0.0001 5-10-Methylenetetrahydrofolate [cytosol] + 0.0001 5-Methyltetrahydrofolate [cytosol] + 0.03 dATP [cytosol] + 0.0001 5-10-Methenyltetrahydrofolate [cytosol] + 0.096 L-Proline [cytosol] + 0.086 cis-Aconitate [cytosol] + 0.766 UDP-xylose [cytosol] + 0.55 4-Coumarate [cytosol] + 0.026 dGTP [cytosol] + 0.03 TTP [cytosol] + 0.076 Ferulate [cytosol] + 0.0001 5-Formyltetrahydrofolate [cytosol] + 0.026 dCTP [cytosol] + 0.001 Phosphopantetheine [cytosol] + 0.029 L-Cysteine [cytosol] + 0.307 K+ [cytosol] + 0.024 L-Tryptophan [cytosol] + 0.127 L-Valine [cytosol] + 0.11 L-Arginine [cytosol] + 0.21 Cl- [cytosol] + 0.329 Palmitate [cytosol] + 0.038 L-Histidine [cytosol] + 0.083 L-Isoleucine [cytosol] + 0.172 L-Leucine [cytosol] + 0.096 L-Lysine [cytosol] + 0.011 ocdca [cytosol] + 1.59 ALPHA-D-GLUCOSE [cytosol] + 0.2271 FRUCTOSE [cytosol] + 0.0377 beta-D-Ribofuranose [cytosol] + 0.0001 BIOT [cytosol] + 0.000975 Phytonadiol [d0] + 0.015 Oleate [cytosol] + 0.0001 2,3-dimethoxy-5-methyl-6-[(2E,6E,10E,14E,18E,22E,26E,30E)-3,7,11,15,19,23,27,31,35-nonamethylhexatriaconta-2,6,10,14,18,22,26,30,34-nonaen-1-yl]benzene-1,4-diol [cytosol] + 0.000155 Plastoquinol-9 [cytosol] -> 30 Phosphate [cytosol] + 0.218 PPi [cytosol] + 30 H+ [cytosol] + 30 ADP [cytosol] + 0.766 UDP [cytosol] + Biomass [cytosol]

3. Plant Leaf auto biomass (bio2_biomass)
   30 H2O [cytosol] + 0.0003 NAD [cytosol] + 30.027 ATP [cytosol] + 0.00013 NADP [cytosol] + 0.00015 NADH [cytosol] + 0.0001 NADPH [cytosol] + 0.000136 CoA [cytosol] + 0.027 UTP [cytosol] + 0.0001 FAD [cytosol] + 0.0001 FMN [cytosol] + 0.0001 Pyridoxal phosphate [cytosol] + 0.000543 S-Adenosyl-L-methionine [cytosol] + 0.049 L-Methionine [cytosol] + 0.037 L-Malate [cytosol] + 0.13 L-Glutamate [cytosol] + 0.071 L-Glutamine [cytosol] + 0.161 L-Alanine [cytosol] + 0.026 GTP [cytosol] + 0.0757 Oxaloacetate [cytosol] + 0.013 Citrate [cytosol] + 0.098 L-Aspartate [cytosol] + 0.026 CTP [cytosol] + 0.056 L-Asparagine [cytosol] + 0.1 L-Serine [cytosol] + 0.0001 TPP [cytosol] + 0.15 Glycine [cytosol] + 0.074 L-Phenylalanine [cytosol] + 0.039 L-Lactate [cytosol] + 0.049 L-Tyrosine [cytosol] + 0.096 L-Threonine [cytosol] + 0.13 Glycerol-3-phosphate [cytosol] + 0.0001 Tetrahydrofolate [cytosol] + 0.0001 10-Formyltetrahydrofolate [cytosol] + 0.0001 5-10-Methylenetetrahydrofolate [cytosol] + 0.0001 5-Methyltetrahydrofolate [cytosol] + 0.03 dATP [cytosol] + 0.0001 5-10-Methenyltetrahydrofolate [cytosol] + 0.096 L-Proline [cytosol] + 0.086 cis-Aconitate [cytosol] + 0.766 UDP-xylose [cytosol] + 0.55 4-Coumarate [cytosol] + 0.026 dGTP [cytosol] + 0.03 TTP [cytosol] + 0.076 Ferulate [cytosol] + 0.0001 5-Formyltetrahydrofolate [cytosol] + 0.026 dCTP [cytosol] + 0.001 Phosphopantetheine [cytosol] + 0.029 L-Cysteine [cytosol] + 0.307 K+ [cytosol] + 0.024 L-Tryptophan [cytosol] + 0.127 L-Valine [cytosol] + 0.11 L-Arginine [cytosol] + 0.21 Cl- [cytosol] + 0.329 Palmitate [cytosol] + 0.038 L-Histidine [cytosol] + 0.083 L-Isoleucine [cytosol] + 0.172 L-Leucine [cytosol] + 0.096 L-Lysine [cytosol] + 0.011 ocdca [cytosol] + 1.59 ALPHA-D-GLUCOSE [cytosol] + 0.2271 FRUCTOSE [cytosol] + 0.0377 beta-D-Ribofuranose [cytosol] + 0.0001 BIOT [cytosol] + 0.000975 Phytonadiol [d0] + 0.015 Oleate [cytosol] + 0.0001 2,3-dimethoxy-5-methyl-6-[(2E,6E,10E,14E,18E,22E,26E,30E)-3,7,11,15,19,23,27,31,35-nonamethylhexatriaconta-2,6,10,14,18,22,26,30,34-nonaen-1-yl]benzene-1,4-diol [cytosol] + 0.000155 Plastoquinol-9 [cytosol] + 0.0026 beta-Carotene [cytosol] + 0.00033 Vitamin E [cytosol] + 0.0066 L-Ascorbate [cytosol] -> 30 Phosphate [cytosol] + 0.218 PPi [cytosol] + 30 H+ [cytosol] + 30 ADP [cytosol] + 0.766 UDP [cytosol] + Biomass [cytosol]

4. R15-RXN (rxn37695_c0), EC 2.6.1.88
   L-Methionine + Pyruvate <-> L-Alanine + 4-methylthio 2-oxobutyrate  (cytosol)

5. UDPglucose:pyridoxine 5'-O-beta-D-glucosyltransferase (rxn01399_c0), EC 2.4.1.160
   UDP-glucose + Pyridoxol <-> UDP + 5'-O-beta-D-Glucosylpyridoxine  (cytosol)

6. PPTT (rxn03892_d0), EC 2.5.1.-, 2.5.1.33
   Isopentenyldiphosphate + pendp -> PPi + H+ + all-trans-Hexaprenyl diphosphate  (d0)

7. trans-hexaprenyltranstransferase (rxn03891_d0), EC 2.5.1.-, 2.5.1.30
   Isopentenyldiphosphate + all-trans-Hexaprenyl diphosphate -> PPi + H+ + all-trans-Heptaprenyl diphosphate  (d0)

8. OPPSYN-RXN (rxn31768_d0), EC 2.5.1.-
   Isopentenyldiphosphate + all-trans-Heptaprenyl diphosphate -> PPi + H+ + (2E,6E,10E,14E,18E,22E,26E)-3,7,11,15,19,23,27,31-octamethyldotriaconta-2,6,10,14,18,22,26,30-octaen-1-yl diphosphate  (d0)

9. (E)-octaprenyl-diphosphate:isopentenyl-diphosphate (rxn37610_d0), EC 2.5.1.84, 2.5.1.85, 2.5.1.-
   Isopentenyldiphosphate + (2E,6E,10E,14E,18E,22E,26E)-3,7,11,15,19,23,27,31-octamethyldotriaconta-2,6,10,14,18,22,26,30-octaen-1-yl diphosphate -> PPi + H+ + Solanesyl diphosphate  (d0)

10. (E)-nonaprenyl-diphosphate:isopentenyl-diphosphatenonaprenyltranstransferase (rxn14012_d0), EC 2.5.1.-
   Isopentenyldiphosphate + Solanesyl diphosphate -> PPi + H+ + all trans Decaprenyl diphosphate  (d0)

11. PPTT (rxn03892_m0), EC 2.5.1.-, 2.5.1.33
   Isopentenyldiphosphate + pendp -> H+ + PPi + all-trans-Hexaprenyl diphosphate  (m0)

12. trans-hexaprenyltranstransferase (rxn03891_m0), EC 2.5.1.-, 2.5.1.30
   Isopentenyldiphosphate + all-trans-Hexaprenyl diphosphate -> H+ + PPi + all-trans-Heptaprenyl diphosphate  (m0)

13. OPPSYN-RXN (rxn31768_m0), EC 2.5.1.-
   Isopentenyldiphosphate + all-trans-Heptaprenyl diphosphate -> H+ + PPi + (2E,6E,10E,14E,18E,22E,26E)-3,7,11,15,19,23,27,31-octamethyldotriaconta-2,6,10,14,18,22,26,30-octaen-1-yl diphosphate  (m0)

14. (E)-octaprenyl-diphosphate:isopentenyl-diphosphate (rxn37610_m0), EC 2.5.1.84, 2.5.1.85, 2.5.1.-
   Isopentenyldiphosphate + (2E,6E,10E,14E,18E,22E,26E)-3,7,11,15,19,23,27,31-octamethyldotriaconta-2,6,10,14,18,22,26,30-octaen-1-yl diphosphate -> H+ + PPi + Solanesyl diphosphate  (m0)

15. (E)-nonaprenyl-diphosphate:isopentenyl-diphosphatenonaprenyltranstransferase (rxn14012_m0), EC 2.5.1.-
   Isopentenyldiphosphate + Solanesyl diphosphate -> H+ + PPi + all trans Decaprenyl diphosphate  (m0)

16. PPTT (rxn03892_r0), EC 2.5.1.-, 2.5.1.33
   Isopentenyldiphosphate + pendp -> PPi + H+ + all-trans-Hexaprenyl diphosphate  (r0)

17. trans-hexaprenyltranstransferase (rxn03891_r0), EC 2.5.1.-, 2.5.1.30
   Isopentenyldiphosphate + all-trans-Hexaprenyl diphosphate -> PPi + H+ + all-trans-Heptaprenyl diphosphate  (r0)

18. OPPSYN-RXN (rxn31768_r0), EC 2.5.1.-
   Isopentenyldiphosphate + all-trans-Heptaprenyl diphosphate -> PPi + H+ + (2E,6E,10E,14E,18E,22E,26E)-3,7,11,15,19,23,27,31-octamethyldotriaconta-2,6,10,14,18,22,26,30-octaen-1-yl diphosphate  (r0)

19. (E)-octaprenyl-diphosphate:isopentenyl-diphosphate (rxn37610_r0), EC 2.5.1.84, 2.5.1.85, 2.5.1.-
   Isopentenyldiphosphate + (2E,6E,10E,14E,18E,22E,26E)-3,7,11,15,19,23,27,31-octamethyldotriaconta-2,6,10,14,18,22,26,30-octaen-1-yl diphosphate -> PPi + H+ + Solanesyl diphosphate  (r0)

20. (E)-nonaprenyl-diphosphate:isopentenyl-diphosphatenonaprenyltranstransferase (rxn14012_r0), EC 2.5.1.-
   Isopentenyldiphosphate + Solanesyl diphosphate -> PPi + H+ + all trans Decaprenyl diphosphate  (r0)

21. Hypothetical enzyme (rxn13149_c0)
   2 H2O + 2 H+ + 3 Malonyl-CoA -> 2 O2 + 2 CoA + 2 CO2 + Pimeloyl-CoA  (cytosol)

22. 15-tetracosenoate-CoA ligase (rxn19246_d0), EC 6.2.1.3
   ATP + CoA + Nervonic acid -> PPi + AMP + Nervonoyl-CoA  (d0)

23. 15-tetracosenoate-CoA ligase (rxn19246_r0), EC 6.2.1.3
   ATP + CoA + Nervonic acid -> PPi + AMP + Nervonoyl-CoA  (r0)

24. 15-tetracosenoate-CoA ligase (rxn19246_x0), EC 6.2.1.3
   ATP + CoA + Nervonic acid -> PPi + AMP + Nervonoyl-CoA  (compartment x0)

25. CYSSYNMULTI-RXN (rxn19345_c0)
   Acetyl-CoA + L-Serine + H2S -> CoA + Acetate + L-Cysteine  (cytosol)
   Genes: G_LOC102577740 [LOC102577740] and G_LOC102602714 [LOC102602714]

26. CYSSYNMULTI-RXN (rxn19345_d0)
   Acetyl-CoA + L-Serine + H2S -> CoA + Acetate + L-Cysteine  (d0)
   Genes: G_LOC102577740 [LOC102577740] and G_LOC102602714 [LOC102602714]

27. CYSSYNMULTI-RXN (rxn19345_m0)
   Acetyl-CoA + L-Serine + H2S -> CoA + Acetate + L-Cysteine  (m0)
   Genes: G_LOC102577740 [LOC102577740] and G_LOC102602714 [LOC102602714]

28. PROLINE-MULTI.c (rxn20617_c0)
   H+ + ATP + NADPH + L-Glutamate <-> Phosphate + NADP + ADP + L-Glutamate5-semialdehyde  (cytosol)

29. PROLINE-MULTI.c_d0 (rxn20617_d0)
   H+ + L-Glutamate + ATP + NADPH <-> Phosphate + NADP + ADP + L-Glutamate5-semialdehyde  (d0)

30. UDP-glucose:4-aminobenzoate acylglucosyltransferase (rxn24131_c0)
   H+ + UDP-glucose + ABEE <-> UDP + p-PAPA-Glc  (cytosol)

31. RXN-7614 (rxn24330_d0), EC 6.2.1.26
   ATP + CoA + Succinylbenzoate <-> Phosphate + ADP + Succinylbenzoyl-CoA  (d0)

32. RXN-7614 (rxn24330_x0), EC 6.2.1.26
   ATP + CoA + Succinylbenzoate <-> ADP + Phosphate + Succinylbenzoyl-CoA  (compartment x0)

33. plastocyanin:ferredoxin oxidoreductase (light-dependent)_d0 (rxn26754_d0), EC 1.97.1.12
   Oxidized-ferredoxins + Plastocyanin-Reduced + hn -> Reduced-ferredoxins + Oxidized-Plastocyanins  (d0)

34. ATPReduct (rxn39245_c0)
   2 H+ + ATP + Red-Thioredoxin -> H2O + dATP + Ox-Thioredoxin  (cytosol)

35. GTPReduct (rxn39246_c0)
   2 H+ + GTP + Red-Thioredoxin -> H2O + dGTP + Ox-Thioredoxin  (cytosol)

36. CTPReduct (rxn39247_c0)
   2 H+ + CTP + Red-Thioredoxin -> H2O + dCTP + Ox-Thioredoxin  (cytosol)

37. UTPReduct (rxn39248_c0)
   2 H+ + UTP + Red-Thioredoxin -> H2O + dUTP + Ox-Thioredoxin  (cytosol)

38. 5-deoxyribose-1-phosphate isomerase (rxn39251_c0)
   H+ + 5-Deoxyribose-1-phosphate <-> 5-deoxy-D-ribulose 1-phosphate  (cytosol)

39. 5-deoxyribulose-1-phosphate aldolase (rxn39252_c0)
   5-deoxy-D-ribulose 1-phosphate <-> 2 H+ + Acetaldehyde + Glycerone-phosphate  (cytosol)